One subsystem of bin48.mdl (vicru93/Community-scale-metabolic-modelling-in-AD), a genome-scale metabolic model of an organism or community that the file does not name: 7 reactions and 11 genes.
The model file names no subsystems; reactions are grouped by the subsystem or pathway that their identifiers have in BiGG, VMH, KEGG or MetaCyc, so a group may be only a fragment of its pathway.

reaction | equation | compartment | EC | gene rule | PMID
UDP-N-acetylmuramoyl-L-alanyl-D-glutamate:(L)-meso-2,6-diaminoheptanedioate gamma-ligase (ADP-forming) | ATP + meso-2,6-Diaminopimelate + UDP-N-acetylmuramoyl-L-alanyl-D-glutamate => ADP + Phosphate + H+ + UDP-N-acetylmuramoyl-L-alanyl-D-gamma-glutamyl-meso-2-6-diaminopimelate | cytosol | 6.3.2.13 | bin48.fa_assembly.RAST.CDS.9 and bin48.fa_assembly.RAST.CDS.9_mRNA | -
UDP-N-acetylmuramoyl-L-alanyl-D-glutamyl-meso-2,6-diaminoheptanedioate:D-alanyl-D-alanine ligase(ADP-forming) | ATP + Ala-Ala + UDP-N-acetylmuramoyl-L-alanyl-D-gamma-glutamyl-meso-2-6-diaminopimelate => ADP + Phosphate + H+ + UDP-N-acetylmuramoyl-L-alanyl-D-glutamyl-6-carboxy-L-lysyl-D-alanyl- D-alanine | cytosol | 6.3.2.10, 6.3.2.15 | bin48.fa_assembly.RAST.CDS.94_mRNA and bin48.fa_assembly.RAST.CDS.247 and bin48.fa_assembly.RAST.CDS.94 and bin48.fa_assembly.RAST.CDS.957_mRNA and bin48.fa_assembly.RAST.CDS.957 | -
meso-2,6-diaminoheptanedioate carboxy-lyase (L-lysine-forming) | H+ + meso-2,6-Diaminopimelate => CO2 + L-Lysine | cytosol | 4.1.1.20 | bin48.fa_assembly.RAST.CDS.823 and bin48.fa_assembly.RAST.CDS.823_mRNA | -
rxn03012 | L-2-Amino-6-oxopimelate => H2O + H+ + tetrahydrodipicolinate | cytosol | 3.5.99.- | - | -
2,3,4,5-Tetrahydrodipicolinate:NADP+ oxidoreductase | NADP + tetrahydrodipicolinate <=> NADPH + H+ + Dihydrodipicolinate | cytosol | 1.3.1.26 | bin48.fa_assembly.RAST.CDS.679 and bin48.fa_assembly.RAST.CDS.679_mRNA | -
2,3,4,5-tetrahydrodipicolinate:NADP+ 4-oxidoreductase | H2O + NADP + tetrahydrodipicolinate <=> NADPH + H+ + (2S,4S)-4-Hydroxy-2,3,4,5-tetrahydrodipicolinate | cytosol | - | bin48.fa_assembly.RAST.CDS.679 and bin48.fa_assembly.RAST.CDS.679_mRNA | -
2,3,4,5-tetrahydrodipicolinate:NAD+ 4-oxidoreductase | H2O + NAD + tetrahydrodipicolinate <=> NADH + H+ + (2S,4S)-4-Hydroxy-2,3,4,5-tetrahydrodipicolinate | cytosol | 1.17.1.8 | bin48.fa_assembly.RAST.CDS.679 and bin48.fa_assembly.RAST.CDS.679_mRNA | -

Subsystem: Lysine biosynthesis